One subsystem of 2014_10_29_dead (marichards/methanococcus), a genome-scale metabolic model of an organism or community that the file does not name: 11 reactions and 9 genes.
The model file names no subsystems; reactions are grouped by the subsystem or pathway that their identifiers have in BiGG, VMH, KEGG or MetaCyc, so a group may be only a fragment of its pathway.

1. ATP:pantothenate 4'-phosphotransferase, EC 2.7.1.33
   ATP + PAN ⇌ ADP + 4-phosphopantothenate  (cytosol)
   Genes: mmp0398

2. phosphopantothenate-cysteine ligase, EC 6.3.2.5
   CTP + L-Cysteine + 4-phosphopantothenate → CMP + PPi + R-4'-Phosphopantothenoyl-L-cysteine  (cytosol)
   Genes: mmp0204 or mmp1606

3. N-[(R)-4'-Phosphopantothenoyl]-L-cysteine carboxy-lyase, EC 4.1.1.36
   H + R-4'-Phosphopantothenoyl-L-cysteine → CO2 + Phosphopantetheine  (cytosol)
   Genes: (mmp0204 or mmp1606) and (mmp0204 or mmp1606)

4. ATP:pantetheine-4'-phosphate adenylyltransferase, EC 2.7.7.3
   ATP + Phosphopantetheine ⇌ PPi + Dephospho-CoA  (cytosol)
   Genes: mmp1093

5. ATP:dephospho-CoA 3'-phosphotransferase, EC 2.7.1.24
   ATP + Dephospho-CoA → CoA + ADP  (cytosol)
   Genes: mmp1071 or mmp1282

6. (R)-4'-Phosphopantothenate:L-cysteine ligase, EC 6.3.2.5
   ATP + L-Cysteine + 4-phosphopantothenate → PPi + R-4'-Phosphopantothenoyl-L-cysteine + AMP  (cytosol)
   Genes: mmp0204 or mmp1606

7. 2,3-Dihydroxy-3-methylbutanoate:NADP+ oxidoreductase (isomerizing), EC 1.1.1.86
   H + NADPH + ALCTT ⇌ NADP + 2_3-Dihydroxy-isovalerate  (cytosol)
   Genes: mmp0654

8. 2,3-Dihydroxy-3-methylbutanoate hydro-lyase, EC 4.2.1.9
   2_3-Dihydroxy-isovalerate → H2O + 3-Methyl-2-oxobutanoate  (cytosol)
   Genes: mmp0318

9. 5,10-Methylenetetrahydrofolate:3-methyl-2-oxobutanoate, EC 2.1.2.11
   H2O + 3-Methyl-2-oxobutanoate + 5-10-Methylenetetrahydrofolate → 2-Dehydropantoate + Tetrahydrofolate  (cytosol)

10. (R)-Pantoate:NADP+ 2-oxidoreductase, EC 1.1.1.169
   NADP + Pantoate ⇌ H + NADPH + 2-Dehydropantoate  (cytosol)
   Genes: mmp0672 or mmp0654

11. CoA:apo-[acyl-carrier-protein] pantetheinephosphotransferase, EC 2.7.8.7
   CoA + apo-ACP → ACP + Adenosine_3-5-bisphosphate  (cytosol)

Genes: mmp1071, mmp1282, mmp0204, mmp1606, mmp0318, mmp0398, mmp0654, mmp1093, mmp0672

Subsystem: Pantothenate and CoA biosynthesis